One subsystem of Genome-scale model of Yarrowia lipolytica W29 (yhong075-sketch/iyali26_gem), a genome-scale metabolic model of Yarrowia lipolytica: 10 reactions and 67 genes.

1. inorganic diphosphatase, EC 3.6.1.1
   H2O + diphosphate → 2 phosphate  (cytoplasm)
   Genes: YALI1_C16485g or COBRAProtein444

2. inorganic diphosphatase, EC 3.6.1.1
   H2O + diphosphate → 2 phosphate  (mitochondria)
   Genes: YALI1_C16485g or COBRAProtein444

3. NADH:ubiquinone oxidoreductase, EC 1.6.5.9
   NADH + ubiquinone-9 → NAD + ubiquinol-9  (mitochondria)
   Genes: NDH2 Closed in the default model.

4. FAD:ubiquinone oxidoreductase, EC 1.3.8.6
   ubiquinone-9 + FADH2 → ubiquinol-9 + FAD  (mitochondria)
   Genes: COBRAProtein984

5. ATP synthase, EC 3.6.3.14, 7.1.2.2
   4 H+_p+1 [cytoplasm] + phosphate [mitochondria] + ADP [mitochondria] → H2O [mitochondria] + 4 H+_p+1 [mitochondria] + ATP [mitochondria]
   Genes: (COBRAProtein192 and COBRAProtein193 and COBRAProtein194 and COBRAProtein205 and COBRAProtein204 and COBRAProtein202 and COBRAProtein200 and COBRAProtein199 and COBRAProtein196 and COBRAProtein206 and COBRAProtein195 and COBRAProtein201 and COBRAProtein207 and COBRAProtein203) or COBRAProtein198 or COBRAProtein197

6. ferrocytochrome-c:hydrogen-peroxide oxidoreductase, EC 1.11.1.5
   2 ferrocytochrome c + hydrogen peroxide + 2 H+_p+1 → 2 ferricytochrome c + 2 H2O  (mitochondria)
   Genes: COBRAProtein2 and COBRAProtein312

7. ubiquinol-9:cytochrome-c reductase (complex III), EC 7.1.1.8
   2 ferricytochrome c [mitochondria] + 2 H+_p+1 [mitochondria] + ubiquinol-9 [mitochondria] → 2 ferrocytochrome c [mitochondria] + 4 H+_p+1 [cytoplasm] + ubiquinone-9 [mitochondria]
   Genes: COBRAProtein324 and YALI1_A14736g and COBRAProtein330 and YALI1_A03322g and YALI1_F32010g and YALI1_B02487g and YALI1_C17100g and YALI1_F02758g and YALI1_A17570g and COBRAProtein332 and COBRAProtein2

8. NADH dehydrogenase, cytosolic/mitochondrial, EC 1.6.5.9
   H+_p+1 [cytoplasm] + NADH [cytoplasm] + ubiquinone-9 [mitochondria] → NAD [cytoplasm] + ubiquinol-9 [mitochondria]
   Genes: NDH2

9. ferrocytochrome-c:oxygen oxidoreductase, EC 1.7.2.1, 1.9.3.1
   8 H+_p+1 [mitochondria] + 4 ferrocytochrome c [mitochondria] + oxygen [mitochondria] → 4 H+_p+1 [cytoplasm] + 2 H2O [mitochondria] + 4 ferricytochrome c [mitochondria]
   Genes: COBRAProtein1048 and COBRAProtein314 and COBRAProtein313 and YALI1_E23635g and YALI1_F05089g and COBRAProtein316 and COBRAProtein317 and COBRAProtein323 and YALI1_E19902g

10. NADH:ubiquinone oxidoreductase, EC 1.6.5.9, 1.6.99.3, 7.1.1.2
   NADH [mitochondria] + ubiquinone-9 [mitochondria] + 4 H+_p+1 [mitochondria] → NAD [mitochondria] + ubiquinol-9 [mitochondria] + 4 H+_p+1 [cytoplasm]
   Genes: COBRAProtein508 and COBRAProtein509 and YALI1_B19507g and YALI1_B26679g and YALI1_C04281g and COBRAProtein513 and YALI1_D06302g and YALI1_D07089g and YALI1_D09203g and YALI1_D18037g and YALI1_D24109g and COBRAProtein518 and COBRAProtein520 and COBRAProtein521 and YALI1_F01456g and COBRAProtein523 and YALI1_F09003g and YALI1_F22993g and COBRAProtein526 and COBRAProtein528 and COBRAProtein529 and COBRAProtein530 and COBRAProtein531 and COBRAProtein532 and COBRAProtein533 and COBRAProtein534

Subsystem: Oxidative phosphorylation